Ecoli.tcds.top3.gramNegN.cim8.manual (NoraBeier/cAAMsGEMs_of_SIHUMIx): Cell Envelope Biosynthesis
Organism: an organism or community that the file does not name
51 reactions and 35 genes.
The model file names no subsystems; reactions are grouped by the subsystem or pathway that their identifiers have in BiGG, VMH, KEGG or MetaCyc, so a group may be only a fragment of its pathway.

- (R)-3-Hydroxytetradecanoyl-[acyl-carrier protein] => H2O + Trans-Tetradec-2-enoyl-[acyl-carrier protein] in the cytosol. 3-hydroxyacyl-[acyl-carrier-protein] dehydratase (n-C14:0) (EC 2.3.1.-, 2.3.1.85, 2.3.1.86, 4.2.1.59, 4.2.1.61), encoded by lcl_U00096_3_prot_AAC73291_1_182 or lcl_U00096_3_prot_AAC74040_1_929.
- H+ + NADH + Trans-Tetradec-2-enoyl-[acyl-carrier protein] => Myristoyl-ACP (n-C14:0ACP) + NAD+ in the cytosol. Enoyl-[acyl-carrier-protein] reductase (NADH) (n-C14:0) (EC 2.3.1.-), encoded by lcl_U00096_3_prot_AAC74370_1_1270.
- H2O + Myristoyl-ACP (n-C14:0ACP) => Acyl carrier protein + H+ + Tetradecanoate (n-C14:0) in the cytosol. Fatty-acyl-ACP hydrolase (EC 3.1.2.14), encoded by lcl_U00096_3_prot_AAC73507_1_395.
- Acyl carrier protein + ATP + Tetradecanoate (n-C14:0) => AMP + Myristoyl-ACP (n-C14:0ACP) + Diphosphate in the cytosol. Acyl-[acyl-carrier-protein] synthetase (n-C14:0) (EC 6.2.1.20), encoded by lcl_U00096_3_prot_AAC74178_1_1066 or (lcl_U00096_3_prot_AAC74178_1_1066 and lcl_U00096_3_prot_AAC75875_1_2787).
- Acyl carrier protein + ATP + Hexadecanoate (n-C16:0) => AMP + Palmitoyl-ACP (n-C16:0ACP) + Diphosphate in the cytosol. Acyl-[acyl-carrier-protein] synthetase  (n-C16:0) (EC 6.2.1.20), encoded by lcl_U00096_3_prot_AAC74178_1_1066 or (lcl_U00096_3_prot_AAC74178_1_1066 and lcl_U00096_3_prot_AAC75875_1_2787).
- H2O + Palmitoyl-ACP (n-C16:0ACP) => Acyl carrier protein + H+ + Hexadecanoate (n-C16:0) in the cytosol. Fatty-acyl-ACP hydrolase (EC 3.1.2.14), encoded by lcl_U00096_3_prot_AAC73507_1_395.
- Acyl carrier protein + ATP + Octadecenoate (n-C18:1) => AMP + Cis-octadec-11-enoyl-[acyl-carrier protein] (n-C18:1) + Diphosphate in the cytosol. Acyl-[acyl-carrier-protein] synthetase  (n-C18:1), encoded by lcl_U00096_3_prot_AAC74178_1_1066 or (lcl_U00096_3_prot_AAC74178_1_1066 and lcl_U00096_3_prot_AAC75875_1_2787).
- Acyl carrier protein + ATP + Decanoate (n-C10:0) => AMP + Decanoyl-ACP (n-C10:0ACP) + Diphosphate in the cytosol. Acyl-[acyl-carrier-protein] synthetase  (n-C10:0) (EC 6.2.1.20), encoded by lcl_U00096_3_prot_AAC74178_1_1066 or (lcl_U00096_3_prot_AAC74178_1_1066 and lcl_U00096_3_prot_AAC75875_1_2787).
- Decanoyl-ACP (n-C10:0ACP) + H2O => Acyl carrier protein + Decanoate (n-C10:0) + H+ in the cytosol. Fatty-acyl-ACP hydrolase (EC 3.1.2.21), encoded by lcl_U00096_3_prot_AAC73507_1_395.
- H+ + NADPH + Trans-Tetradec-2-enoyl-[acyl-carrier protein] => Myristoyl-ACP (n-C14:0ACP) + NADP+ in the cytosol. Enoyl-[acyl-carrier-protein] reductase (NADPH) (n-C14:0) (EC 2.3.1.86), encoded by lcl_U00096_3_prot_AAC74370_1_1270.
- 2 D-Alanine + ATP <=> ADP + D-Alanyl-D-alanine + H+ + Phosphate in the cytosol. D-alanine-D-alanine ligase (reversible) (EC 6.3.2.4), encoded by lcl_U00096_3_prot_AAC73203_1_93 or lcl_U00096_3_prot_AAC73484_1_373.
- D-Alanyl-D-alanine + ATP + UDP-N-acetylmuramoyl-L-alanyl-D-gamma-glutamyl-meso-2,6-diaminopimelate => ADP + H+ + Phosphate + UDP-N-acetylmuramoyl-L-alanyl-D-glutamyl-meso-2,6-diaminopimeloyl-D-alanyl-D-alanine in the cytosol. UDP-N-acetylmuramoyl-L-alanyl-D-glutamyl-meso-2,6-diaminopimeloyl-D-alanyl-D-alanine synthetase (EC 6.3.2.10), encoded by lcl_U00096_3_prot_AAC73197_1_87.
- Undecaprenyl phosphate + UDP-N-acetylmuramoyl-L-alanyl-D-glutamyl-meso-2,6-diaminopimeloyl-D-alanyl-D-alanine => Undecaprenyl-diphospho-N-acetylmuramoyl-L-alanyl-D-glutamyl-meso-2,6-diaminopimeloyl-D-alanyl-D-alanine + UMP in the cytosol. Phospho-N-acetylmuramoyl-pentapeptide-transferase (meso-2,6-diaminopimelate) (EC 2.7.8.13), encoded by lcl_U00096_3_prot_AAC73198_1_88.
- UDP-N-acetyl-D-glucosamine + Undecaprenyl-diphospho-N-acetylmuramoyl-L-alanyl-D-glutamyl-meso-2,6-diaminopimeloyl-D-alanyl-D-alanine => H+ + Undecaprenyl-diphospho-N-acetylmuramoyl-(N-acetylglucosamine)-L-ala-D-glu-meso-2,6-diaminopimeloyl-D-ala-D-ala + UDP in the cytosol. UDP-N-acetylglucosamine-N-acetylmuramyl-(pentapeptide)pyrophosphoryl-undecaprenol N-acetylglucosamine transferase (EC 2.4.1.227), encoded by lcl_U00096_3_prot_AAC73201_1_91.
- Ethanolamine => Acetaldehyde + Ammonium in the cytosol. Ethanolamine ammonia-lyase (EC 4.3.1.7), encoded by lcl_U00096_3_prot_AAC75494_2_2411 or (lcl_U00096_3_prot_AAC75493_1_2410 and lcl_U00096_3_prot_AAC75494_2_2411).
- ATP [cytosol] + CoA [cytosol] + Decanoate (n-C10:0) [periplasm] + H+ [periplasm] => AMP [cytosol] + Decanoyl-CoA (n-C10:0CoA) [cytosol] + H+ [cytosol] + Diphosphate [cytosol]. Fatty-acid-CoA ligase (decanoate transport via vectoral Co-A coupling), encoded by lcl_U00096_3_prot_AAC74771_3_1691 or lcl_U00096_3_prot_AAC74875_1_1796.
- Decanoyl-CoA (n-C10:0CoA) + H2O => CoA + Decanoate (n-C10:0) + H+ in the cytosol. Fatty-acid-CoA thioesterase (decanoate) (EC 3.1.2.2), encoded by lcl_U00096_3_prot_AAC73555_1_443.
- ATP [cytosol] + CoA [cytosol] + Dodecanoate (n-C12:0) [periplasm] + H+ [periplasm] => AMP [cytosol] + Dodecanoyl-CoA (n-C12:0CoA) [cytosol] + H+ [cytosol] + Diphosphate [cytosol]. Fatty-acid-CoA ligase (dodecanoate transport via vectoral Co-A coupling), encoded by lcl_U00096_3_prot_AAC74771_3_1691 or lcl_U00096_3_prot_AAC74875_1_1796.
- Dodecanoyl-CoA (n-C12:0CoA) + H2O => CoA + Dodecanoate (n-C12:0) + H+ in the cytosol. Fatty-acid-CoA thioesterase (dodecanoate) (EC 3.1.2.2), encoded by lcl_U00096_3_prot_AAC73555_1_443.
- ATP [cytosol] + CoA [cytosol] + H+ [periplasm] + Tetradecanoate (n-C14:0) [periplasm] => AMP [cytosol] + H+ [cytosol] + Diphosphate [cytosol] + Tetradecanoyl-CoA (n-C14:0CoA) [cytosol]. Fatty-acid-CoA ligase (tetradecanoate transport via vectoral Co-A coupling), encoded by lcl_U00096_3_prot_AAC74771_3_1691 or lcl_U00096_3_prot_AAC74875_1_1796.
- H2O + Tetradecanoyl-CoA (n-C14:0CoA) => CoA + H+ + Tetradecanoate (n-C14:0) in the cytosol. Fatty-acid-CoA thioesterase (tetradecanoate) (EC 3.1.2.2), encoded by lcl_U00096_3_prot_AAC73555_1_443.
- ATP [cytosol] + CoA [cytosol] + H+ [periplasm] + Tetradecenoate (n-C14:1) [periplasm] => AMP [cytosol] + H+ [cytosol] + Diphosphate [cytosol] + Tetradecenoyl-CoA (n-C14:1CoA) [cytosol]. Fatty-acid-CoA ligase (tetradecenoate transport via vectoral Co-A coupling), encoded by lcl_U00096_3_prot_AAC74771_3_1691 or lcl_U00096_3_prot_AAC74875_1_1796.
- H2O + Tetradecenoyl-CoA (n-C14:1CoA) => CoA + H+ + Tetradecenoate (n-C14:1) in the cytosol. Fatty-acid-CoA thioesterase (tetradecenoate), encoded by lcl_U00096_3_prot_AAC73555_1_443.
- ATP [cytosol] + CoA [cytosol] + H+ [periplasm] + Hexadecanoate (n-C16:0) [periplasm] => AMP [cytosol] + H+ [cytosol] + Palmitoyl-CoA (n-C16:0CoA) [cytosol] + Diphosphate [cytosol]. Fatty-acid-CoA ligase (hexadecanoate transport via vectoral Co-A coupling), encoded by lcl_U00096_3_prot_AAC74771_3_1691 or lcl_U00096_3_prot_AAC74875_1_1796.
- H2O + Palmitoyl-CoA (n-C16:0CoA) => CoA + H+ + Hexadecanoate (n-C16:0) in the cytosol. Fatty-acid-CoA thioesterase (hexadecanoate) (EC 3.1.2.2, 3.1.2.22), encoded by lcl_U00096_3_prot_AAC73555_1_443.
- ATP [cytosol] + CoA [cytosol] + H+ [periplasm] + Hexadecenoate (n-C16:1) [periplasm] => AMP [cytosol] + H+ [cytosol] + Hexadecenoyl-CoA (n-C16:1CoA) [cytosol] + Diphosphate [cytosol]. Fatty-acid-CoA ligase (hexadecenoate transport via vectoral Co-A coupling), encoded by lcl_U00096_3_prot_AAC74771_3_1691 or lcl_U00096_3_prot_AAC74875_1_1796.
- H2O + Hexadecenoyl-CoA (n-C16:1CoA) => CoA + H+ + Hexadecenoate (n-C16:1) in the cytosol. Fatty-acid-CoA thioesterase (hexadecenoate), encoded by lcl_U00096_3_prot_AAC73555_1_443.
- ATP [cytosol] + CoA [cytosol] + H+ [periplasm] + Octadecanoate (n-C18:0) [periplasm] => AMP [cytosol] + H+ [cytosol] + Diphosphate [cytosol] + Stearoyl-CoA (n-C18:0CoA) [cytosol]. Fatty-acid-CoA ligase (octadecanoate transport via vectoral Co-A coupling), encoded by lcl_U00096_3_prot_AAC74771_3_1691 or lcl_U00096_3_prot_AAC74875_1_1796.
- H2O + Stearoyl-CoA (n-C18:0CoA) => CoA + H+ + Octadecanoate (n-C18:0) in the cytosol. Fatty-acid-CoA thioesterase (octadecanoate) (EC 3.1.2.2), encoded by lcl_U00096_3_prot_AAC73555_1_443.
- ATP [cytosol] + CoA [cytosol] + H+ [periplasm] + Octadecenoate (n-C18:1) [periplasm] => AMP [cytosol] + H+ [cytosol] + Octadecenoyl-CoA (n-C18:1CoA) [cytosol] + Diphosphate [cytosol]. Fatty-acid-CoA ligase (octadecenoate transport via vectoral Co-A coupling), encoded by lcl_U00096_3_prot_AAC74771_3_1691 or lcl_U00096_3_prot_AAC74875_1_1796.
- H2O + Octadecenoyl-CoA (n-C18:1CoA) => CoA + H+ + Octadecenoate (n-C18:1) in the cytosol. Fatty-acid-CoA thioesterase (octadecenoate), encoded by lcl_U00096_3_prot_AAC73555_1_443.
- ATP [cytosol] + CoA [cytosol] + H+ [periplasm] + Hexanoate (n-C6:0) [periplasm] => AMP [cytosol] + H+ [cytosol] + Hexanoyl-CoA (n-C6:0CoA) [cytosol] + Diphosphate [cytosol]. Fatty-acid-CoA ligase (hexanoate transport via vectoral Co-A coupling), encoded by lcl_U00096_3_prot_AAC74771_3_1691 or lcl_U00096_3_prot_AAC74875_1_1796.
- H2O + Hexanoyl-CoA (n-C6:0CoA) => CoA + H+ + Hexanoate (n-C6:0) in the cytosol. Fatty-acid-CoA thioesterase (hexanoate), encoded by lcl_U00096_3_prot_AAC73555_1_443.
- ATP [cytosol] + CoA [cytosol] + H+ [periplasm] + Octanoate (n-C8:0) [periplasm] => AMP [cytosol] + H+ [cytosol] + Octanoyl-CoA (n-C8:0CoA) [cytosol] + Diphosphate [cytosol]. Fatty-acid-CoA ligase (octanoate transport via vectoral Co-A coupling), encoded by lcl_U00096_3_prot_AAC74771_3_1691 or lcl_U00096_3_prot_AAC74875_1_1796.
- H2O + Octanoyl-CoA (n-C8:0CoA) => CoA + H+ + Octanoate (n-C8:0) in the cytosol. Fatty-acid-CoA thioesterase (octanoate), encoded by lcl_U00096_3_prot_AAC73555_1_443.
- Acetyl-CoA + D-Glucosamine 1-phosphate => N-Acetyl-D-glucosamine 1-phosphate + CoA + H+ in the cytosol. Glucosamine-1-phosphate N-acetyltransferase (EC 2.3.1.157, 2.3.1.4), encoded by lcl_U00096_3_prot_352 or lcl_U00096_3_prot_AAC76753_1_3670.
- N-Acetyl-D-glucosamine 1-phosphate + H+ + UTP => Diphosphate + UDP-N-acetyl-D-glucosamine in the cytosol. UDP-N-acetylglucosamine diphosphorylase (EC 2.7.7.23), encoded by lcl_U00096_3_prot_352 or lcl_U00096_3_prot_AAC76753_1_3670.
- Phosphoenolpyruvate + UDP-N-acetyl-D-glucosamine => Phosphate + UDP-N-acetyl-3-O-(1-carboxyvinyl)-D-glucosamine in the cytosol. UDP-N-acetylglucosamine 1-carboxyvinyltransferase (EC 2.5.1.7), encoded by lcl_U00096_3_prot_AAC76221_1_3125.
- H+ + NADPH + UDP-N-acetyl-3-O-(1-carboxyvinyl)-D-glucosamine => NADP+ + UDP-N-acetylmuramate in the cytosol. UDP-N-acetylenolpyruvoylglucosamine reductase (EC 1.3.1.98), encoded by lcl_U00096_3_prot_AAC76950_1_3887.
- L-Alanine + ATP + UDP-N-acetylmuramate => ADP + H+ + Phosphate + UDP-N-acetylmuramoyl-L-alanine in the cytosol. UDP-N-acetylmuramoyl-L-alanine synthetase (EC 6.3.2.8), encoded by lcl_U00096_3_prot_AAC73202_1_92.
- ATP + D-Glutamate + UDP-N-acetylmuramoyl-L-alanine => ADP + H+ + Phosphate + UDP-N-acetylmuramoyl-L-alanyl-D-glutamate in the cytosol. UDP-N-acetylmuramoyl-L-alanyl-D-glutamate synthetase (EC 6.3.2.9), encoded by lcl_U00096_3_prot_AAC73199_1_89.
- Meso-2,6-Diaminoheptanedioate + ATP + UDP-N-acetylmuramoyl-L-alanyl-D-glutamate => ADP + H+ + Phosphate + UDP-N-acetylmuramoyl-L-alanyl-D-gamma-glutamyl-meso-2,6-diaminopimelate in the cytosol. UDP-N-acetylmuramoyl-L-alanyl-D-glutamyl-meso-2,6-diaminopimelate synthetase (EC 6.3.2.13), encoded by lcl_U00096_3_prot_AAC73196_1_86.
- D-Glucose 1-phosphate + H+ + UTP => Diphosphate + UDPglucose in the cytosol. UTP-glucose-1-phosphate uridylyltransferase (irreversible) (EC 2.7.7.64, 2.7.7.9), encoded by lcl_U00096_3_prot_AAC74318_1_1211 or (lcl_U00096_3_prot_AAC74318_1_1211 and lcl_U00096_3_prot_AAC75103_1_2021).
- D-Fructose 6-phosphate + L-Glutamine => D-Glucosamine 6-phosphate + L-Glutamate in the cytosol. Glutamine-fructose-6-phosphate transaminase (EC 2.6.1.16), encoded by lcl_U00096_3_prot_AAC76752_1_3669.
- D-Glucosamine 1-phosphate <=> D-Glucosamine 6-phosphate in the cytosol. Phosphoglucosamine mutase (EC 5.4.2.10), encoded by lcl_U00096_3_prot_AAC76208_1_3112.
- D-Glutamate <=> L-Glutamate in the cytosol. Glutamate racemase (EC 5.1.1.3), encoded by lcl_U00096_3_prot_AAC76949_2_3886.
- H2O + 1D-myo-Inositol 1-phosphate => Myo-Inositol + Phosphate in the cytosol. Myo-inositol 1-phosphatase (EC 3.1.3.25), encoded by lcl_U00096_3_prot_AAC75586_1_2505.
- H2O + Undecaprenyl diphosphate => H+ + Phosphate + Undecaprenyl phosphate in the cytosol. Undecaprenyl-diphosphatase, encoded by lcl_U00096_3_prot_AAC73928_1_816 or lcl_U00096_3_prot_AAC74360_1_1257 or lcl_U00096_3_prot_AAC76093_1_3000.
- GDP-D-mannose + H2O => GDP + H+ + D-Mannose in the cytosol. GDP-mannose mannosyl hydrolase, encoded by lcl_U00096_3_prot_AAC75112_2_2030.
- GDP-D-mannose + H2O => GMP + 2 H+ + D-Mannose 1-phosphate in the cytosol. GDP-mannose phyrophosphatase (EC 3.6.1.-, 3.6.1.21), encoded by lcl_U00096_3_prot_AAC75520_1_2437.
- GDP + H+ + D-Mannose 1-phosphate => GDP-D-mannose + Phosphate in the cytosol. Mannose-1-phosphate guanylyltransferase (GDP) (EC 2.7.7.22), encoded by lcl_U00096_3_prot_AAC75110_1_2028.